Cardiolipin Biosynthesis CL(14:0/i-15:0/i-20:0/23:0) (SMP0203552)

Organism: Homo sapiens
Category: Metabolic

Summary:
Cardiolipin (CL) is an important component of the inner mitochondrial membrane where it constitutes about 20% of the total lipid composition. It is essential for the optimal function of numerous enzymes that are involved in mitochondrial energy metabolism (Wikipedia). Cardiolipin biosynthesis occurs mainly in the mitochondria, but there also exists an alternative synthesis route for CDP-diacylglycerol that takes place in the endoplasmic reticulum. This second route may supplement this pathway. All membrane-localized enzymes are coloured dark green in the image. First, dihydroxyacetone phosphate (or glycerone phosphate) from glycolysis is used by the cytosolic enzyme glycerol-3-phosphate dehydrogenase [NAD(+)] to synthesize sn-glycerol 3-phosphate. Second, the mitochondrial outer membrane enzyme glycerol-3-phosphate acyltransferase esterifies an acyl-group to the sn-1 position of sn-glycerol 3-phosphate to form 1-acyl-sn-glycerol 3-phosphate (lysophosphatidic acid or LPA). Third, the enzyme 1-acyl-sn-glycerol-3-phosphate acyltransferase converts LPA into phosphatidic acid (PA or 1,2-diacyl-sn-glycerol 3-phosphate) by esterifying an acyl-group to the sn-2 position of the glycerol backbone. PA is then transferred to the inner mitochondrial membrane to continue cardiolipin synthesis. Fourth, magnesium-dependent phosphatidate cytidylyltransferase catalyzes the conversion of PA into CDP-diacylglycerol. Fifth, CDP-diacylglycerol--glycerol-3-phosphate 3-phosphatidyltransferase synthesizes phosphatidylglycerophosphate (PGP). Sixth, phosphatidylglycerophosphatase and protein-tyrosine phosphatase dephosphorylates PGP to form phosphatidylglycerol (PG). Last, cardiolipin synthase catalyzes the synthesis of cardiolipin by transferring a phosphatidyl group from a second CDP-diacylglycerol to PG. It requires a divalent metal cation cofactor.

References:
PMID 16678169, PMID 21173190, PMID 22409430, PMID 18238778, PMID 24549054, PMID 7772607, PMID 14702039, PMID 17974005